658665.0 (lanl/friendlyNets): Peptidoglycan biosynthesis
Organism: Dorea sp. D27
7 reactions and 5 genes.
The model file names no subsystems; reactions are grouped by the subsystem or pathway that their identifiers have in BiGG, VMH, KEGG or MetaCyc, so a group may be only a fragment of its pathway.

1. UDP-N-acetylmuramoyl-L-alanyl-D-glutamyl-L-lysine:alanyl-D-alanine (rxn03141_c0), EC 6.3.2.10
   Ala-Ala + UDP-N-acetylmuramoyl-L-alanyl-gamma-D-glutamyl-L-lysine + ATP -> ADP + Phosphate + H+ + UDPMurAc(oyl-L-Ala-D-gamma-Glu-L-Lys-D-Ala-D-Ala)  (cytosol)
   Genes: WP_049729844.1

2. UDPMurAc(oyl-L-Ala-D-gamma-Glu-L-Lys-D-Ala-D-Ala):undecaprenyl-phosphate phospho-N-acetylmuramoyl-pentapeptide-transferase (rxn03903_c0), EC 2.7.8.13
   Undecaprenylphosphate + UDPMurAc(oyl-L-Ala-D-gamma-Glu-L-Lys-D-Ala-D-Ala) <-> MurAc(oyl-L-Ala-D-gamma-Glu-L-Lys-D-Ala-D-Ala)-diphospho- undecaprenol + UMP  (cytosol)
   Genes: WP_049727574.1

3. UDP-N-acetylmuramoyl-L-alanyl-gamma-D-glutamyl-meso-2,6-diaminopimeloyl-D-alanyl-D-alanine:undecaprenyl-phosphate phospho-N-acetylmuramoyl-pentapeptide-transferase (rxn03904_c0), EC 2.7.8.13
   UDP-N-acetylmuramoyl-L-alanyl-D-glutamyl-6-carboxy-L-lysyl-D-alanyl- D-alanine + Undecaprenylphosphate <-> UMP + Undecaprenyl-diphospho-N-acetylmuramoyl-L-alanyl-D-glutamyl-meso-2-6-diaminopimeloyl-D-alanyl-D-alanine  (cytosol)
   Genes: WP_049727574.1

4. UDP-N-acetyl-D-glucosamine:undecaprenyl-diphospho-N-acetylmuramoyl-L-alanyl-gamma-D-glutamyl-meso-2,6-diaminopimeloyl-D-alanyl-D-alanine 4-beta-N-acetylglucosaminlytransferase (rxn03408_c0), EC 2.4.1.227
   UDP-N-acetylglucosamine + Undecaprenyl-diphospho-N-acetylmuramoyl-L-alanyl-D-glutamyl-meso-2-6-diaminopimeloyl-D-alanyl-D-alanine <-> UDP + Undecaprenyl-diphospho-N-acetylmuramoyl--N-acetylglucosamine-L-ala-D-glu-meso-2-6-diaminopimeloyl-D-ala-D-ala  (cytosol)
   Genes: WP_049728447.1

5. UDP-N-acetyl-D-glucosamine:N-acetyl-alpha-D-muramyl(oyl-L-Ala-gamma-D-Glu-L-Lys-D-Ala-D-Ala)-diphosphoundecaprenol 4-beta-N-acetylglucosaminlytransferase (rxn03933_c0), EC 2.4.1.227
   UDP-N-acetylglucosamine + MurAc(oyl-L-Ala-D-gamma-Glu-L-Lys-D-Ala-D-Ala)-diphospho- undecaprenol <-> UDP + Undecaprenyl-diphospho-N-acetylmuramoyl-(N-acetylglucosamine)-L-alanyl-gamma-D-glutamyl-L-lysyl-D-alanyl-D-alanine  (cytosol)
   Genes: WP_049728447.1

6. Undecaprenyl-diphospho-N-acetylmuramoyl-(N-acetylglucosamine)-L-alanyl-gamma-D-glutamyl-L-lysyl-D-alanyl-D-alanine:ammonia ligase (ADP-forming) (rxn03407_c0), EC 6.3.5.-
   Undecaprenyl-diphospho-N-acetylmuramoyl-(N-acetylglucosamine)-L-alanyl-gamma-D-glutamyl-L-lysyl-D-alanyl-D-alanine + ATP + NH3 -> Undecaprenyl-diphospho-N-acetylmuramoyl-(N-acetylglucosamine)-L-alanyl-D-isoglutaminyl-L-lysyl-D-alanyl-D-alanine + ADP + Phosphate + H+  (cytosol)
   Genes: WP_049729049.1

7. Undecaprenyl-diphosphate phosphohydrolase (rxn03901_c0), EC 3.6.1.27
   H2O + Bactoprenyl diphosphate -> Phosphate + 2 H+ + Undecaprenylphosphate  (cytosol)
   Genes: WP_049729997.1

Genes: WP_049728447.1, WP_049727574.1, WP_049729049.1, WP_049729844.1, WP_049729997.1